Butanoate metabolism in an organism or community that the file does not name
Subsystem of P3_C1 (Mvgnu/glyclact), a genome-scale metabolic model of an organism or community that the file does not name. It holds 9 reactions and 5 genes.
The model file names no subsystems; reactions are grouped by the subsystem or pathway that their identifiers have in BiGG, VMH, KEGG or MetaCyc, so a group may be only a fragment of its pathway.

- R R 2 3 Butanediol + NAD+ ⇌ R Acetoin + H+ + NADH in the cytosol. R R  butanediol dehydrogenase (EC 1.1.1.4), encoded by JPAIHIEJ_01479. MetaNetX MNXR96327.
- R Acetoin + NAD+ → Diacetyl + H+ + NADH in the cytosol. Acetoin dehydrogenase (EC 1.1.1.303), encoded by JPAIHIEJ_01480 or JPAIHIEJ_01615. Rhea 22900, 22901; KEGG R02855; MetaNetX MNXR95419.
- Diacetyl + NADH + H+ → R Acetoin + NAD+ in the cytosol. ACTD_1, encoded by JPAIHIEJ_00961.
- R Acetoin + NADP+ → Diacetyl + H+ + NADPH in the cytosol. Acetoin dehydrogenase, encoded by JPAIHIEJ_01615. KEGG R02856; MetaNetX MNXR95421.
- Diacetyl + NADH + H+ → S-acetoin + NAD+ in the cytosol. SAOR, encoded by JPAIHIEJ_00961.
- R Acetoin ⇌ S-acetoin in the cytosol. ARSR, no gene assigned.
- Butanal + H+ + NADH ⇌ 1-Butanol + NAD+ in the cytosol. Butanol synthase (EC 1.1.1.-), encoded by JPAIHIEJ_01615 or JPAIHIEJ_02051. Rhea 33199, 33200; KEGG R03544; MetaNetX MNXR95728.
- Butanal + H+ + NADPH → 1-Butanol + NADP+ in the cytosol. Butanol synthase (NADPH) (EC 1.1.1.-, 1.1.1.1, 1.1.1.188, 1.1.1.2, 1.1.1.21), no gene assigned. KEGG R03545; MetaNetX MNXR95729.
- CO2 + H2O ⇌ H+ + Bicarbonate in the cytosol. HCO3 equilibration reaction (EC 4.2.1.1), spontaneous (no gene). Rhea 10748, 10749; KEGG R00132, R10092; MetaNetX MNXR100482.

Genes: JPAIHIEJ_01480, JPAIHIEJ_01615, JPAIHIEJ_00961, JPAIHIEJ_01479, JPAIHIEJ_02051